One subsystem of EMBL GEMs Corynebacterium argentoratense DSM 44202, a genome-scale metabolic model of Corynebacterium argentoratense DSM 44202: 12 reactions and 14 genes.
The model file names no subsystems; reactions are grouped by the subsystem or pathway that their identifiers have in BiGG, VMH, KEGG or MetaCyc, so a group may be only a fragment of its pathway.

reaction | equation | compartment | EC | gene rule | PMID
Aspartate kinase | L-Aspartate + ATP <-> 4-Phospho-L-aspartate + ADP | cytosol | 2.7.2.4 | CARG_RS00510 | -
Aspartate-semialdehyde dehydrogenase | L-Aspartate 4-semialdehyde + Nicotinamide adenine dinucleotide phosphate + Phosphate <-> 4-Phospho-L-aspartate + H+ + Nicotinamide adenine dinucleotide phosphate - reduced | cytosol | 1.2.1.11 | CARG_RS00515 | -
Homoserine dehydrogenase (NADPH) | L-Homoserine + Nicotinamide adenine dinucleotide phosphate <-> L-Aspartate 4-semialdehyde + H+ + Nicotinamide adenine dinucleotide phosphate - reduced | cytosol | 1.1.1.3 | CARG_RS06310 | -
Dihydrodipicolinate synthase | L-Aspartate 4-semialdehyde + Pyruvate -> 2,3-Dihydrodipicolinate + H+ + 2 H2O | cytosol | - | dapA | -
Dihydrodipicolinate reductase (NADPH) | 2,3-Dihydrodipicolinate + H+ + Nicotinamide adenine dinucleotide phosphate - reduced -> Nicotinamide adenine dinucleotide phosphate + 2,3,4,5-Tetrahydrodipicolinate | cytosol | 1.3.1.26 | dapB | -
Tetrahydrodipicolinate succinylase | H2O + Succinyl-CoA + 2,3,4,5-Tetrahydrodipicolinate -> Coenzyme A + N-Succinyl-2-L-amino-6-oxoheptanedioate | cytosol | 2.3.1.117 | dapD | -
Succinyldiaminopimelate transaminase | 2-Oxoglutarate + N-Succinyl-LL-2,6-diaminoheptanedioate <-> L-Glutamate + N-Succinyl-2-L-amino-6-oxoheptanedioate | cytosol | 2.6.1.17 | dapC or CARG_RS04275 | -
Homoserine kinase | ATP + L-Homoserine -> ADP + H+ + O-Phospho-L-homoserine | cytosol | 2.7.1.39 | thrB | -
Threonine synthase | H2O + O-Phospho-L-homoserine -> Phosphate + L-Threonine | cytosol | 4.2.3.1 | thrC | -
Succinyl-diaminopimelate desuccinylase | H2O + N-Succinyl-LL-2,6-diaminoheptanedioate -> LL-2,6-Diaminoheptanedioate + Succinate | cytosol | 3.5.1.18 | dapE or CARG_RS08575 | -
Diaminopimelate epimerase | LL-2,6-Diaminoheptanedioate <-> Meso-2,6-Diaminoheptanedioate | cytosol | 5.1.1.7 | dapF | -
Diaminopimelate decarboxylase | Meso-2,6-Diaminoheptanedioate + H+ -> CO2 + L-Lysine | cytosol | 4.1.1.20 | lysA | -

Subsystem: Threonine and Lysine Metabolism